Transport, Glycosomal in an organism or community that the file does not name
Subsystem of Mergem of iABA974 (mergem v1.1.0) (AzizBenA/iABA974_SoF1_GEM), a genome-scale metabolic model of an organism or community that the file does not name. It holds 1 reaction.
The model file names no subsystems; reactions are grouped by the subsystem or pathway that their identifiers have in BiGG, VMH, KEGG or MetaCyc, so a group may be only a fragment of its pathway.

Boundary reactions, extracellular space, both ways: Phosphate.